output_orthofinder_from_IAI1 (PaulineGHG/aucomana): putrescine degradation II
Organism: an organism or community that the file does not name
3 reactions and 3 genes.

1. gamma-Glu-putrescine synthase (RXN0-3901)
   putrescine + L-glutamate + ATP -> H+ + γ-glutamyl-L-putrescine + ADP + phosphate  (cytosol)
   Genes: EcHS_A1412

2. gamma-Glu-putrescine oxidase, FAD/NAD(P)-binding (RXN0-3921)
   γ-glutamyl-L-putrescine + H2O + dioxygen -> 4-(γ-L-glutamylamino)butanal + hydrogen peroxide + ammonium  (cytosol)
   Genes: EcHS_A1416

3. gamma-Glu-gamma-aminobutyraldehyde dehydrogenase, NAD(P)H-dependent (RXN0-3922)
   4-(γ-L-glutamylamino)butanal + NAD(P)+ + H2O -> 4-(γ-L-glutamylamino)butanoate + NAD(P)H + 2 H+  (cytosol)
   Genes: EcHS_A1415